One subsystem of Genome-scale model of Yarrowia lipolytica W29 (yhong075-sketch/iyali26_gem), a genome-scale metabolic model of Yarrowia lipolytica: 105 reactions and 16 genes.

1. IPS phospholipase C
   H2O + mannosylinositol phosphorylceramide A (C24) → ceramide-1-(C24) + mannose-1D-myo-inositol 1-phosphate  (endoplasmic reticulum)
   Genes: YALI1_D23128g

2. ceramide-1 hydroxylase (24C)
   H+_p+1 + NADPH + ceramide-1-(C24) + oxygen → NADP(+)_C21H28N7O17P3 + ceramide-2-(C24) + H2O  (endoplasmic reticulum)
   Genes: YALI1_E20626g

3. ceramide-3 synthase (24C), EC 1.-.-.-
   H+_p+1 + NADPH + oxygen + ceramide-2-(C24) → NADP(+)_C21H28N7O17P3 + H2O + ceramide-3-(C24)  (endoplasmic reticulum)
   Genes: YALI1_F17082g

4. ceramide-4 synthase (24C), EC 1.-.-.-
   H+_p+1 + NADPH + oxygen + ceramide-3-(C24) → NADP(+)_C21H28N7O17P3 + H2O + ceramide-4-(C24)  (endoplasmic reticulum)
   Genes: YALI1_F17082g

5. dihydroceramidase
   ceramide-2-(C24) + H2O → phytosphingosine + lignoceric acid  (endoplasmic reticulum)
   Genes: YALI1_D25664g

6. ceramide-2 synthase (24C)
   tetracosanoyl-CoA + phytosphingosine → CoA + ceramide-2-(C24)  (endoplasmic reticulum)
   Genes: YALI1_F09542g

7. ceramide-2 synthase (26C), EC 2.3.1.24
   hexacosanoyl-CoA + phytosphingosine → CoA + ceramide-2-(C26)  (endoplasmic reticulum)
   Genes: YALI1_F09542g

8. ceramide-3 synthase (26C), EC 1.-.-.-
   H+_p+1 + NADPH + oxygen + ceramide-2-(C26) → NADP(+)_C21H28N7O17P3 + H2O + ceramide-3-(C26)  (endoplasmic reticulum)
   Genes: YALI1_F17082g

9. ceramide-4 synthase (26C), EC 1.-.-.-
   H+_p+1 + NADPH + oxygen + ceramide-3-(C26) → NADP(+)_C21H28N7O17P3 + H2O + ceramide-4-(C26)  (endoplasmic reticulum)
   Genes: YALI1_F17082g

10. dihydroceramidase
   ceramide-2-(C26) + H2O → phytosphingosine + cerotic acid  (endoplasmic reticulum)
   Genes: YALI1_D25664g

11. phytoceramidase, EC 3.5.1.23
   phytosphingosine + lignoceric acid → ceramide-2-(C24) + H2O  (endoplasmic reticulum)
   Genes: YALI1_D25664g

12. phytoceramidase, EC 3.5.1.23
   phytosphingosine + cerotic acid → ceramide-2-(C26) + H2O  (endoplasmic reticulum)
   Genes: YALI1_D25664g

13. sphingolipid long chain base kinase (phytosphingosine), EC 2.7.1.91
   phytosphingosine + ATP → phytosphingosine 1-phosphate + ADP  (endoplasmic reticulum)
   Genes: YALI1_B14826g

14. Phytosphingosine phosphate lyase, EC 4.1.2.27
   phytosphingosine 1-phosphate → 2-hydroxyhexadecanal + O-phosphoethanolamine + H+_p+1  (endoplasmic reticulum)
   Genes: COBRAProtein583

15. 3-dehydrosphinganine reductase, EC 1.1.1.102
   3-ketosphinganine + H+_p+1 + NADPH → NADP(+)_C21H28N7O17P3 + sphinganine  (endoplasmic reticulum)
   Genes: COBRAProtein42

16. ceramide-1 synthase (24C)
   sphinganine + tetracosanoyl-CoA → CoA + ceramide-1-(C24) + H+_p+1  (endoplasmic reticulum)
   Genes: YALI1_F09542g

17. ceramide-1 hydroxylase (24C), EC 1.-.-.-
   H+_p+1 + NADPH + ceramide-1-(C24) + oxygen → NADP(+)_C21H28N7O17P3 + H2O + ceramide-2'-(C24)  (endoplasmic reticulum)
   Genes: YALI1_F17082g

18. ceramide-1 hydroxylase (26C)
   H+_p+1 + NADPH + oxygen + ceramide-1-(C26) → NADP(+)_C21H28N7O17P3 + H2O + ceramide-2-(C26)  (endoplasmic reticulum)
   Genes: YALI1_E20626g

19. ceramide-1 hydroxylase (26C), EC 1.-.-.-
   H+_p+1 + NADPH + oxygen + ceramide-1-(C26) → NADP(+)_C21H28N7O17P3 + H2O + ceramide-2'-(C26)  (endoplasmic reticulum)
   Genes: YALI1_F17082g

20. dihydroceramidase
   sphinganine + lignoceric acid ⇌ ceramide-1-(C24) + H2O + H+_p+1  (endoplasmic reticulum)
   Genes: YALI1_D25664g

21. dihydroceramidase
   sphinganine + cerotic acid ⇌ ceramide-1-(C26) + H2O + H+_p+1  (endoplasmic reticulum)
   Genes: YALI1_D25664g

22. serine palmitotransferase, EC 2.3.1.50
   palmitoyl-CoA + L-serine + H+_p+1 → 3-ketosphinganine + CoA + CO2  (endoplasmic reticulum)
   Genes: YALI1_C04265g and YALI1_F20637g

23. sphingoid base-phosphate phosphatase (sphinganine 1-phosphatase), EC 3.1.3.4, 3.1.3.-
   H2O + sphinganine 1-phosphate + H+_p+1 → sphinganine + phosphate  (endoplasmic reticulum)
   Genes: YALI1_E25290g or YALI1_C15776g

24. ceramide-1 synthase (26C), EC 2.3.1.24
   sphinganine + hexacosanoyl-CoA → CoA + ceramide-1-(C26) + H+_p+1  (endoplasmic reticulum)
   Genes: YALI1_F09542g

25. dihydroceramide, NADPH: oxygen oxidoreductase
   H+_p+1 + NADPH + oxygen + Dihydroceramide → NADP(+)_C21H28N7O17P3 + H2O + Phytoceramide  (endoplasmic reticulum)
   Genes: YALI1_E20626g

26. phytosphingosine synthesis, EC 2.7.1.17, 1.14.13.169
   NADPH + sphinganine + oxygen → NADP(+)_C21H28N7O17P3 + H2O + phytosphingosine  (endoplasmic reticulum)
   Genes: YALI1_E20626g

27. sphingolipid long chain base kinase (sphinganine), EC 2.7.1.91
   sphinganine + ATP → sphinganine 1-phosphate + ADP + H+_p+1  (endoplasmic reticulum)
   Genes: YALI1_B14826g

28. sphinganine phosphate lyase, EC 4.1.2.27
   sphinganine 1-phosphate → O-phosphoethanolamine + hexadecanal + H+_p+1  (endoplasmic reticulum)
   Genes: COBRAProtein583

29. acyl-CoA:sphingosine N-acyltransferase, EC 2.3.1.24, 2.3.1.297, 2.3.1.291, 2.3.1.298
   ceramide-1-(C24) + Acyl-coA → CoA + Dihydroceramide  (endoplasmic reticulum)
   Genes: YALI1_F09542g or YALI1_D05038g

30. sphingoid base-phosphate phosphatase (phytosphingosine 1-phosphate), EC 3.1.3.4, 3.1.3.-
   H2O + phytosphingosine 1-phosphate → phytosphingosine + phosphate  (endoplasmic reticulum)
   Genes: YALI1_E25290g

31. IPS phospholipase C
   H2O + mannosylinositol phosphorylceramide A (C26) → ceramide-1-(C26) + mannose-1D-myo-inositol 1-phosphate  (endoplasmic reticulum)
   Genes: YALI1_D23128g

32. IPS phospholipase C
   H2O + mannosylinositol phosphorylceramide B' (C24) → ceramide-2'-(C24) + mannose-1D-myo-inositol 1-phosphate  (endoplasmic reticulum)
   Genes: YALI1_D23128g

33. IPS phospholipase C
   H2O + mannosylinositol phosphorylceramide B' (C26) → ceramide-2'-(C26) + mannose-1D-myo-inositol 1-phosphate  (endoplasmic reticulum)
   Genes: YALI1_D23128g

34. IPS phospholipase C
   H2O + mannosylinositol phosphorylceramide B (C24) → ceramide-2-(C24) + mannose-1D-myo-inositol 1-phosphate  (endoplasmic reticulum)
   Genes: YALI1_D23128g

35. IPS phospholipase C
   H2O + mannosylinositol phosphorylceramide B (C26) → ceramide-2-(C26) + mannose-1D-myo-inositol 1-phosphate  (endoplasmic reticulum)
   Genes: YALI1_D23128g

36. IPS phospholipase C
   H2O + mannosylinositol phosphorylceramide C (C24) → ceramide-3-(C24) + mannose-1D-myo-inositol 1-phosphate  (endoplasmic reticulum)
   Genes: YALI1_D23128g

37. IPS phospholipase C
   H2O + mannosylinositol phosphorylceramide C (C26) → ceramide-3-(C26) + mannose-1D-myo-inositol 1-phosphate  (endoplasmic reticulum)
   Genes: YALI1_D23128g

38. IPS phospholipase C
   H2O + mannosylinositol phosphorylceramide D (C24) → ceramide-4-(C24) + mannose-1D-myo-inositol 1-phosphate  (endoplasmic reticulum)
   Genes: YALI1_D23128g

39. IPS phospholipase C
   H2O + mannosylinositol phosphorylceramide D (C26) → ceramide-4-(C26) + mannose-1D-myo-inositol 1-phosphate  (endoplasmic reticulum)
   Genes: YALI1_D23128g

40. IPS phospholipase C
   H2O + inositol phosphomannosylinositol phosphoceramide A (C24) → ceramide-1-(C24) + mannose-(1D-myo-inositol 1-phosphate)2  (endoplasmic reticulum)
   Genes: YALI1_D23128g

41. IPS phospholipase C
   H2O + inositol phosphomannosylinositol phosphoceramide A (C26) → ceramide-1-(C26) + mannose-(1D-myo-inositol 1-phosphate)2  (endoplasmic reticulum)
   Genes: YALI1_D23128g

42. IPS phospholipase C
   H2O + inositol phosphomannosylinositol phosphoceramide B' (C24) → ceramide-2'-(C24) + mannose-(1D-myo-inositol 1-phosphate)2  (endoplasmic reticulum)
   Genes: YALI1_D23128g

43. IPS phospholipase C
   H2O + inositol phosphomannosylinositol phosphoceramide B' (C26) → ceramide-2'-(C26) + mannose-(1D-myo-inositol 1-phosphate)2  (endoplasmic reticulum)
   Genes: YALI1_D23128g

44. IPS phospholipase C
   H2O + inositol phosphomannosylinositol phosphoceramide B (C24) → ceramide-2-(C24) + mannose-(1D-myo-inositol 1-phosphate)2  (endoplasmic reticulum)
   Genes: YALI1_D23128g

45. IPS phospholipase C
   H2O + inositol phosphomannosylinositol phosphoceramide B (C26) → ceramide-2-(C26) + mannose-(1D-myo-inositol 1-phosphate)2  (endoplasmic reticulum)
   Genes: YALI1_D23128g

46. IPS phospholipase C
   H2O + inositol phosphomannosylinositol phosphoceramide C (C24) → ceramide-3-(C24) + mannose-(1D-myo-inositol 1-phosphate)2  (endoplasmic reticulum)
   Genes: YALI1_D23128g

47. IPS phospholipase C
   H2O + inositol phosphomannosylinositol phosphoceramide C (C26) → ceramide-3-(C26) + mannose-(1D-myo-inositol 1-phosphate)2  (endoplasmic reticulum)
   Genes: YALI1_D23128g

48. IPS phospholipase C
   H2O + inositol phosphomannosylinositol phosphoceramide D (C24) → ceramide-4-(C24) + mannose-(1D-myo-inositol 1-phosphate)2  (endoplasmic reticulum)
   Genes: YALI1_D23128g

49. IPS phospholipase C
   H2O + inositol phosphomannosylinositol phosphoceramide D (C26) → ceramide-4-(C26) + mannose-(1D-myo-inositol 1-phosphate)2  (endoplasmic reticulum)
   Genes: YALI1_D23128g

50. IPS phospholipase C
   H2O + inositol-P-ceramide A (C24) → 1D-myo-inositol 3-phosphate + ceramide-1-(C24)  (mitochondria)
   Genes: YALI1_D23128g

51. IPS phospholipase C
   H2O + inositol-P-ceramide A (C26) → 1D-myo-inositol 3-phosphate + ceramide-1-(C26)  (mitochondria)
   Genes: YALI1_D23128g

52. IPS phospholipase C
   H2O + inositol-P-ceramide B' (C24) → 1D-myo-inositol 3-phosphate + ceramide-2'-(C24)  (mitochondria)
   Genes: YALI1_D23128g

53. IPS phospholipase C
   H2O + inositol-P-ceramide B' (C26) → 1D-myo-inositol 3-phosphate + ceramide-2'-(C26)  (mitochondria)
   Genes: YALI1_D23128g

54. IPS phospholipase C
   H2O + inositol-P-ceramide B (C24) → 1D-myo-inositol 3-phosphate + ceramide-2-(C24)  (mitochondria)
   Genes: YALI1_D23128g

55. IPS phospholipase C
   H2O + inositol-P-ceramide B (C26) → 1D-myo-inositol 3-phosphate + ceramide-2-(C26)  (mitochondria)
   Genes: YALI1_D23128g

56. IPS phospholipase C
   H2O + inositol-P-ceramide C (C24) → 1D-myo-inositol 3-phosphate + ceramide-3-(C24)  (mitochondria)
   Genes: YALI1_D23128g

57. IPS phospholipase C
   H2O + inositol-P-ceramide C (C26) → 1D-myo-inositol 3-phosphate + ceramide-3-(C26)  (mitochondria)
   Genes: YALI1_D23128g

58. IPS phospholipase C
   H2O + inositol-P-ceramide D (C24) → 1D-myo-inositol 3-phosphate + ceramide-4-(C24)  (mitochondria)
   Genes: YALI1_D23128g

59. IPS phospholipase C
   H2O + inositol-P-ceramide D (C26) → 1D-myo-inositol 3-phosphate + ceramide-4-(C26)  (mitochondria)
   Genes: YALI1_D23128g

60. IPS phospholipase C
   H2O + mannosylinositol phosphorylceramide A (C24) → ceramide-1-(C24) + mannose-1D-myo-inositol 1-phosphate  (mitochondria)
   Genes: YALI1_D23128g

61. IPS phospholipase C
   H2O + mannosylinositol phosphorylceramide A (C26) → ceramide-1-(C26) + mannose-1D-myo-inositol 1-phosphate  (mitochondria)
   Genes: YALI1_D23128g

62. IPS phospholipase C
   H2O + mannosylinositol phosphorylceramide B' (C24) → ceramide-2'-(C24) + mannose-1D-myo-inositol 1-phosphate  (mitochondria)
   Genes: YALI1_D23128g

63. IPS phospholipase C
   H2O + mannosylinositol phosphorylceramide B' (C26) → ceramide-2'-(C26) + mannose-1D-myo-inositol 1-phosphate  (mitochondria)
   Genes: YALI1_D23128g

64. IPS phospholipase C
   H2O + mannosylinositol phosphorylceramide B (C24) → ceramide-2-(C24) + mannose-1D-myo-inositol 1-phosphate  (mitochondria)
   Genes: YALI1_D23128g

65. IPS phospholipase C
   H2O + mannosylinositol phosphorylceramide B (C26) → ceramide-2-(C26) + mannose-1D-myo-inositol 1-phosphate  (mitochondria)
   Genes: YALI1_D23128g

66. IPS phospholipase C
   H2O + mannosylinositol phosphorylceramide C (C24) → ceramide-3-(C24) + mannose-1D-myo-inositol 1-phosphate  (mitochondria)
   Genes: YALI1_D23128g

67. IPS phospholipase C
   H2O + mannosylinositol phosphorylceramide C (C26) → ceramide-3-(C26) + mannose-1D-myo-inositol 1-phosphate  (mitochondria)
   Genes: YALI1_D23128g

68. IPS phospholipase C
   H2O + mannosylinositol phosphorylceramide D (C24) → ceramide-4-(C24) + mannose-1D-myo-inositol 1-phosphate  (mitochondria)
   Genes: YALI1_D23128g

69. IPS phospholipase C
   H2O + mannosylinositol phosphorylceramide D (C26) → ceramide-4-(C26) + mannose-1D-myo-inositol 1-phosphate  (mitochondria)
   Genes: YALI1_D23128g

70. IPS phospholipase C
   H2O + inositol phosphomannosylinositol phosphoceramide A (C24) → ceramide-1-(C24) + mannose-(1D-myo-inositol 1-phosphate)2  (mitochondria)
   Genes: YALI1_D23128g

71. IPS phospholipase C
   H2O + inositol phosphomannosylinositol phosphoceramide A (C26) → ceramide-1-(C26) + mannose-(1D-myo-inositol 1-phosphate)2  (mitochondria)
   Genes: YALI1_D23128g

72. IPS phospholipase C
   H2O + inositol phosphomannosylinositol phosphoceramide B' (C24) → ceramide-2'-(C24) + mannose-(1D-myo-inositol 1-phosphate)2  (mitochondria)
   Genes: YALI1_D23128g

73. IPS phospholipase C
   H2O + inositol phosphomannosylinositol phosphoceramide B' (C26) → ceramide-2'-(C26) + mannose-(1D-myo-inositol 1-phosphate)2  (mitochondria)
   Genes: YALI1_D23128g

74. IPS phospholipase C
   H2O + inositol phosphomannosylinositol phosphoceramide B (C24) → ceramide-2-(C24) + mannose-(1D-myo-inositol 1-phosphate)2  (mitochondria)
   Genes: YALI1_D23128g

75. IPS phospholipase C
   H2O + inositol phosphomannosylinositol phosphoceramide B (C26) → ceramide-2-(C26) + mannose-(1D-myo-inositol 1-phosphate)2  (mitochondria)
   Genes: YALI1_D23128g

76. IPS phospholipase C
   H2O + inositol phosphomannosylinositol phosphoceramide C (C24) → ceramide-3-(C24) + mannose-(1D-myo-inositol 1-phosphate)2  (mitochondria)
   Genes: YALI1_D23128g

77. IPS phospholipase C
   H2O + inositol phosphomannosylinositol phosphoceramide C (C26) → ceramide-3-(C26) + mannose-(1D-myo-inositol 1-phosphate)2  (mitochondria)
   Genes: YALI1_D23128g

78. IPS phospholipase C
   H2O + inositol phosphomannosylinositol phosphoceramide D (C24) → ceramide-4-(C24) + mannose-(1D-myo-inositol 1-phosphate)2  (mitochondria)
   Genes: YALI1_D23128g

79. IPS phospholipase C
   H2O + inositol phosphomannosylinositol phosphoceramide D (C26) → ceramide-4-(C26) + mannose-(1D-myo-inositol 1-phosphate)2  (mitochondria)
   Genes: YALI1_D23128g

80. IPS phospholipase C
   H2O + inositol-P-ceramide A (C24) → ceramide-1-(C24) + 1D-myo-inositol 1-phosphate + 2 H+_p+1  (endoplasmic reticulum)
   Genes: YALI1_D23128g

81. IPS phospholipase C
   H2O + inositol-P-ceramide A (C26) → ceramide-1-(C26) + 1D-myo-inositol 1-phosphate + 2 H+_p+1  (endoplasmic reticulum)
   Genes: YALI1_D23128g

82. IPS phospholipase C
   H2O + inositol-P-ceramide B' (C24) → ceramide-2'-(C24) + 1D-myo-inositol 1-phosphate + 2 H+_p+1  (endoplasmic reticulum)
   Genes: YALI1_D23128g

83. IPS phospholipase C
   H2O + inositol-P-ceramide B' (C26) → ceramide-2'-(C26) + 1D-myo-inositol 1-phosphate + 2 H+_p+1  (endoplasmic reticulum)
   Genes: YALI1_D23128g

84. IPS phospholipase C
   H2O + inositol-P-ceramide B (C24) → ceramide-2-(C24) + 1D-myo-inositol 1-phosphate + 2 H+_p+1  (endoplasmic reticulum)
   Genes: YALI1_D23128g

85. IPS phospholipase C
   H2O + inositol-P-ceramide B (C26) → ceramide-2-(C26) + 1D-myo-inositol 1-phosphate + 2 H+_p+1  (endoplasmic reticulum)
   Genes: YALI1_D23128g

86. IPS phospholipase C
   H2O + inositol-P-ceramide C (C24) → ceramide-3-(C24) + 1D-myo-inositol 1-phosphate + 2 H+_p+1  (endoplasmic reticulum)
   Genes: YALI1_D23128g

87. IPS phospholipase C
   H2O + inositol-P-ceramide C (C26) → ceramide-3-(C26) + 1D-myo-inositol 1-phosphate + 2 H+_p+1  (endoplasmic reticulum)
   Genes: YALI1_D23128g

88. IPS phospholipase C
   H2O + inositol-P-ceramide D (C24) → ceramide-4-(C24) + 1D-myo-inositol 1-phosphate + 2 H+_p+1  (endoplasmic reticulum)
   Genes: YALI1_D23128g

89. IPS phospholipase C
   H2O + inositol-P-ceramide D (C26) → ceramide-4-(C26) + 1D-myo-inositol 1-phosphate + 2 H+_p+1  (endoplasmic reticulum)
   Genes: YALI1_D23128g

90. Ceramide-1 synthase (26C)
   hexacosanoyl-CoA + Sphinganine → H+_p+1 + CoA + Ceramide-1 (Sphinganine:n-C26:0)  (cytoplasm)
   Genes: YALI1_F09542g or YALI1_D05038g

91. Inositol phosphorylceramide synthase (ceramide-1, 26C), yeast-specific, EC 1.14.19.17
   0.01 1-phosphatidyl-1D-myo-inositol + Ceramide-1 (Sphinganine:n-C26:0) → 0.01 1,2-Diacyl-sn-glycerol + 0.01 Inositol phosphorylceramide, ceramide-1 (26C), yeast-specific  (cytoplasm)
   Genes: YALI1_D08000g

92. mannose-inositol phosphorylceramide synthase (ceramide-1, 26C), yeast-specific
   GDP-alpha-D-mannose + 0.01 Inositol phosphorylceramide, ceramide-1 (26C), yeast-specific → H+_p+1 + GDP + 0.01 mannosylinositol phosphorylceramide A (C26)  (cytoplasm)
   Genes: YALI1_F10633g and YALI1_F21567g

93. Ceramide-1 synthase (24C)
   tetracosanoyl-CoA + Sphinganine → H+_p+1 + CoA + Ceramide-1 (Sphinganine:n-C24:0)  (cytoplasm)
   Genes: YALI1_F09542g or YALI1_D05038g

94. Inositol phosphorylceramide synthase (ceramide-1, 24C), yeast-specific, EC 1.14.19.17
   0.01 1-phosphatidyl-1D-myo-inositol + Ceramide-1 (Sphinganine:n-C24:0) → 0.01 1,2-Diacyl-sn-glycerol + 0.01 Inositol phosphorylceramide, ceramide-1 (24C), yeast-specific  (cytoplasm)
   Genes: YALI1_D08000g

95. mannose-inositiol phophorylceramide synthase (ceramide-1, 24C), yeast-specific
   GDP-alpha-D-mannose + 0.01 Inositol phosphorylceramide, ceramide-1 (24C), yeast-specific → H+_p+1 + GDP + 0.01 mannosylinositol phosphorylceramide A (C24)  (cytoplasm)
   Genes: YALI1_F10633g and YALI1_F21567g

96. Ceramide-2 synthase (24C)
   tetracosanoyl-CoA + Phytosphingosine → H+_p+1 + CoA + Ceramide-2 (Phytosphingosine:n-C24:0)  (cytoplasm)
   Genes: YALI1_F09542g or YALI1_D05038g

97. Inositol phosphorylceramide synthase (ceramide-2, 24C), yeast-specific, EC 1.14.19.17
   0.01 1-phosphatidyl-1D-myo-inositol + Ceramide-2 (Phytosphingosine:n-C24:0) → 0.01 1,2-Diacyl-sn-glycerol + 0.01 Inositol phosphorylceramide, ceramide-2 (24C), yeast-specific  (cytoplasm)
   Genes: YALI1_D08000g

98. mannose-inositol phosphorylceramide synthase (ceramide-2, 24C), yeast-specific
   GDP-alpha-D-mannose + 0.01 Inositol phosphorylceramide, ceramide-2 (24C), yeast-specific → H+_p+1 + GDP + 0.01 mannosylinositol phosphorylceramide B (C24)  (cytoplasm)
   Genes: YALI1_F10633g and YALI1_F21567g

99. Ceramide-2 synthase (26C)
   hexacosanoyl-CoA + Phytosphingosine → H+_p+1 + CoA + Ceramide-2 (Phytosphingosine:n-C26:0)  (cytoplasm)
   Genes: YALI1_F09542g or YALI1_D05038g

100. Inositol phosphoryceramide synthase (ceramide-2, 26C), yeast-specific, EC 1.14.19.17
   0.01 1-phosphatidyl-1D-myo-inositol + Ceramide-2 (Phytosphingosine:n-C26:0) → 0.01 1,2-Diacyl-sn-glycerol + 0.01 Inositol phosphorylceramide, ceramide-2 (26C), yeast-specific  (cytoplasm)
   Genes: YALI1_D08000g

101. mannose-inositol phosphorylceramide synthase (ceramide-2, 26C), yeast-specific
   GDP-alpha-D-mannose + 0.01 Inositol phosphorylceramide, ceramide-2 (26C), yeast-specific → H+_p+1 + GDP + 0.01 mannosylinositol phosphorylceramide B (C26)  (cytoplasm)
   Genes: YALI1_F10633g and YALI1_F21567g

102. Inositol phosphorylceramide synthase (ceramide-3, 24C), yeast-specific, EC 1.14.19.17
   0.01 1-phosphatidyl-1D-myo-inositol + Ceramide-3 (Phytosphingosine:n-C24:0OH) → 0.01 1,2-Diacyl-sn-glycerol + 0.01 Inositol phosphorylceramide, ceramide-3 (24C), yeast-specific  (cytoplasm)
   Genes: YALI1_D08000g

103. mannose-inositol phosphorylceramide synthase (ceramide-3, 24C), yeast-specific
   GDP-alpha-D-mannose + 0.01 Inositol phosphorylceramide, ceramide-3 (24C), yeast-specific → H+_p+1 + GDP + 0.01 mannosylinositol phosphorylceramide C (C24)  (cytoplasm)
   Genes: YALI1_F10633g and YALI1_F21567g

104. Inositol phosphorylceramide synthase (ceramide-3, 26C), yeast-specific, EC 1.14.19.17
   0.01 1-phosphatidyl-1D-myo-inositol + Ceramide-3 (Phytosphingosine:n-C26:0OH) → 0.01 1,2-Diacyl-sn-glycerol + 0.01 Inositol phosphorylceramide, ceramide-3 (26C), yeast-specific  (cytoplasm)
   Genes: YALI1_D08000g

105. mannose-inositol phosphorylceramide synthase (ceramide-3, 26C), yeast-specific
   GDP-alpha-D-mannose + 0.01 Inositol phosphorylceramide, ceramide-3 (26C), yeast-specific → H+_p+1 + GDP + 0.01 mannosylinositol phosphorylceramide C (C26)  (cytoplasm)
   Genes: YALI1_F10633g and YALI1_F21567g

Subsystem: Sphingolipid metabolism